One subsystem of Model Exported from COBRA Toolbox (jensenlab/BacterAI), a genome-scale metabolic model of an organism or community that the file does not name: 7 reactions and 7 genes.
The model file names no subsystems; reactions are grouped by the subsystem or pathway that their identifiers have in BiGG, VMH, KEGG or MetaCyc, so a group may be only a fragment of its pathway.

- Pyruvate + L-Aspartate4-semialdehyde => H2O + 2 H+ + (2S,4S)-4-Hydroxy-2,3,4,5-tetrahydrodipicolinate in the cytosol. L-aspartate-4-semialdehyde hydro-lyase [adding pyruvate and cyclizing; (2S,4S)-4-hydroxy-2,3,4,5-tetrahydrodipicolinate-forming] (EC 4.3.3.7), encoded by SGO_1205.
- NADPH + 2 H+ + (2S,4S)-4-Hydroxy-2,3,4,5-tetrahydrodipicolinate => H2O + NADP + tetrahydrodipicolinate in the cytosol. 2,3,4,5-Tetrahydrodipicolinate:NADP+ oxidoreductase (EC 1.17.1.8), encoded by SGO_1116.
- H2O + Succinyl-CoA + tetrahydrodipicolinate => CoA + N-Succinyl-L-2-amino-6-oxopimelate in the cytosol. Succinyl-CoA:2,3,4,5-tetrahydropyridine-2,6-dicarboxylate (EC 2.3.1.117), encoded by SGO_0158.
- L-Glutamate + N-Succinyl-L-2-amino-6-oxopimelate <=> 2-Oxoglutarate + N-Succinyl-L-2,6-diaminopimelate in the cytosol. N-Succinyl-L-2,6-diaminoheptanedioate:2-ocoglytarate (EC 2.6.1.17), encoded by SGO_1566.
- H2O + N-Succinyl-L-2,6-diaminopimelate => Succinate + LL-2,6-Diaminopimelate in the cytosol. N-Succinyl-LL-2,6-diaminoheptanedioate amidohydrolase (EC 3.5.1.18), encoded by SGO_0459.
- LL-2,6-Diaminopimelate <=> meso-2,6-Diaminopimelate in the cytosol. LL-2,6-Diaminoheptanedioate 2-epimerase (EC 5.1.1.7), encoded by SGO_Gap3.
- H+ + meso-2,6-Diaminopimelate => CO2 + L-Lysine in the cytosol. meso-2,6-Diaminoheptanedioate carboxy-lyase (EC 4.1.1.20), encoded by SGO_1678.

Subsystem: Lysine biosynthesis